One subsystem of Path2Models BMID000000142299, a genome-scale metabolic model of Butyrivibrio fibrisolvens 16/4: 17 reactions and 18 genes.
The model assigns no subsystems; reactions are grouped by the KEGG pathway of their KEGG reaction, so a group may be only a fragment of its pathway. Arrows are two-way because the pipeline did not curate directions.

- D-fructofuranose 1,6-bisphosphate(4-) <-> D-glyceraldehyde 3-phosphate + glycerone phosphate in the intracellular. D-fructose-1,6-bisphosphate D-glyceraldehyde-3-phosphate-lyase (glycerone-phosphate-forming) (EC 4.1.2.13), encoded by CIY_02630.
- H(+) + NADH(2-) + 3-phosphonato-D-glyceroyl phosphate(4-) <-> D-glyceraldehyde 3-phosphate + NAD(+) + phosphate in the intracellular. D-glyceraldehyde-3-phosphate:NAD+ oxidoreductase (phosphorylating) (EC 1.2.1.12, 1.2.1.13, 1.2.1.59), encoded by CIY_14530.
- glycerone phosphate <-> D-glyceraldehyde 3-phosphate in the intracellular. D-glyceraldehyde-3-phosphate aldose-ketose-isomerase (EC 5.3.1.1), encoded by CIY_14550.
- sedoheptulose 7-phosphate(2-) + D-glyceraldehyde 3-phosphate <-> D-xylulose 5-phosphate(2-) + D-ribose 5-phosphate in the intracellular. Sedoheptulose-7-phosphate:D-glyceraldehyde-3-phosphate glycolaldehyde transferase (EC 2.2.1.1), encoded by CIY_06850 or CIY_06860.
- D-ribulose 5-phosphate(2-) <-> D-ribose 5-phosphate in the intracellular. D-ribose-5-phosphate aldose-ketose-isomerase (EC 5.3.1.20, 5.3.1.6), encoded by CIY_10310 or CIY_34780.
- D-xylulose 5-phosphate(2-) <-> D-ribulose 5-phosphate(2-) in the intracellular. D-Ribulose-5-phosphate 3-epimerase (EC 5.1.3.1), encoded by CIY_06330 or CIY_08730.
- D-xylulose 5-phosphate(2-) + D-erythrose 4-phosphate(2-) <-> D-glyceraldehyde 3-phosphate + beta-D-fructofuranose 6-phosphate(2-) in the intracellular. D-Fructose 6-phosphate:D-glyceraldehyde-3-phosphate glycolaldehyde transferase (EC 2.2.1.1), encoded by CIY_06850 or CIY_06860.
- H(+) + 3-phosphonato-D-glyceroyl phosphate(4-) + NADPH <-> NADP(+) + D-glyceraldehyde 3-phosphate + phosphate in the intracellular. D-glyceraldehyde-3-phosphate:NADP+ oxidoreductase (phosphorylating) (EC 1.2.1.13, 1.2.1.59), encoded by CIY_14530.
- H2O + D-fructofuranose 1,6-bisphosphate(4-) <-> beta-D-fructofuranose 6-phosphate(2-) + phosphate in the intracellular. D-Fructose-1,6-bisphosphate 1-phosphohydrolase (EC 3.1.3.11), encoded by CIY_25040 or CIY_29440 or CIY_31360 or CIY_33570.
- NAD(+) + (S)-malate <-> NADH(2-) + CO(2) + pyruvate in the intracellular. (S)-malate:NAD+ oxidoreductase (decarboxylating) (EC 1.1.1.38, 1.1.1.39, 1.1.1.40, 4.1.1.3), encoded by CIY_33080.
- CO(2) + ADP + phosphoenolpyruvate <-> ATP + oxaloacetate in the intracellular. ATP:oxaloacetate carboxy-lyase (transphosphorylating;phosphoenolpyruvate-forming) (EC 4.1.1.49), encoded by CIY_14820.
- oxaloacetate + L-glutamate <-> 2-oxoglutarate + L-aspartate(1-) in the intracellular. L-Aspartate:2-oxoglutarate aminotransferase (EC 2.6.1.1), encoded by CIY_29840.
- pyruvate + L-glutamate <-> 2-oxoglutarate + L-alanine zwitterion in the intracellular. L-Alanine:2-oxoglutarate aminotransferase (EC 2.6.1.2), encoded by CIY_29840.
- H(+) + oxaloacetate + phosphate <-> CO(2) + H2O + phosphoenolpyruvate in the intracellular. phosphate:oxaloacetate carboxy-lyase (adding phosphate;phosphoenolpyruvate-forming) (EC 4.1.1.31), encoded by CIY_14820.
- pyruvate + ATP + phosphate <-> H(+) + diphosphate(3-) + AMP + phosphoenolpyruvate in the intracellular. ATP:pyruvate,phosphate phosphotransferase (EC 2.7.9.1), encoded by CIY_13020.
- D-erythrose 4-phosphate(2-) + glycerone phosphate <-> sedoheptulose 1,7-bisphosphate(4-) in the intracellular. Sedoheptulose 1,7-bisphosphate D-glyceraldehyde-3-phosphate-lyase (EC 4.1.2.-, 4.1.2.13), encoded by CIY_02630.
- 3-phosphonato-D-glyceroyl phosphate(4-) + ADP <-> 3-phospho-D-glycerate + ATP in the intracellular. ATP:3-phospho-D-glycerate 1-phosphotransferase (EC 2.7.2.3), encoded by CIY_14540.

Subsystem: Carbon fixation in photosynthetic organisms